dTDP-N-acetylthomosamine biosynthesis in an organism or community that the file does not name
Subsystem of akk_GCF_018847135.1 (Zhangjyfree/fast-mic-manuscript), a genome-scale metabolic model of an organism or community that the file does not name. It holds 4 reactions and 3 genes.

reaction | equation | compartment | EC | gene rule | PMID
dTTP:alpha-D-glucose-1-phosphate thymidylyltransferase | Glucose-1-phosphate + TTP <=> PPi + dTDPglucose | cytosol | 2.7.7.24 | NZ_CP072025_1_241 | -
dTDPglucose 4,6-hydro-lyase | dTDPglucose => H2O + dTDP-4-oxo-6-deoxy-D-glucose | cytosol | 4.2.1.46 | NZ_CP072025_1_242 | -
dTDP-4-amino-4,6-dideoxy-D-galactose:2-oxoglutarate aminotransferase | 2-Oxoglutarate + dTDP-4-amino-4,6-dideoxy-D-galactose <=> L-Glutamate + dTDP-4-oxo-6-deoxy-D-glucose | cytosol | 2.6.1.59 | - | -
dTDP-4-amino-4,6-dideoxy-D-glucose acetyltransferase | Acetyl-CoA + dTDP-4-amino-4,6-dideoxy-D-galactose => H+ + CoA + dTDP-4-acetamido-4,6-dideoxy-D-galactose | cytosol | 4.6.1.12 | NZ_CP072025_1_1386 | -